Arginine and proline metabolism in Eggerthella lenta
Subsystem of 84112.437 (emmamglass/ProbioticsAndWomensHealth), a genome-scale metabolic model of Eggerthella lenta. It holds 28 reactions and 40 genes.
The model file names no subsystems; reactions are grouped by the subsystem or pathway that their identifiers have in BiGG, VMH, KEGG or MetaCyc, so a group may be only a fragment of its pathway.
The model names genes by KEGG entries, such as ele:Elen_1838. These are probably homologs, not this organism's own genes.

1. N4-Acetylaminobutanal:NAD+ oxidoreductase, EC 1.2.1.3
   N4-Acetylaminobutanal + H2O + NAD <=> 4-Acetamidobutanoate + NADH + 2 H+  (cytosol)
   Genes: ele:Elen_1838 or ele:Elen_2479

2. 4-Aminobutyraldehyde:NAD+ oxidoreductase, EC 1.2.1.3
   4-Aminobutanal + H2O + NADP <=> GABA + NADPH + 2 H+  (cytosol)
   Genes: ele:Elen_1838 or ele:Elen_2479

3. 1-pyrroline dehydrogenase, EC 1.2.1.-, 1.2.1.19, 1.2.1.3
   H2O + NAD + 4-Aminobutanal <=> NADH + 2 H+ + GABA  (cytosol)
   Genes: ele:Elen_1838 or ele:Elen_2479

4. L-Arginine:4-Aminobutanoate Amidinotransferase, EC 2.1.4.1
   L-Arginine + GABA <=> 4-Guanidinobutanoate + Ornithine  (cytosol)
   Genes: ele:Elen_0143

5. 2-N-acetyl-L-ornithine:L-glutamate N-acetyltransferase, EC 2.3.1.35
   L-Glutamate + N-Acetylornithine <=> Ornithine + N-Acetyl-L-glutamate  (cytosol)
   Genes: ele:Elen_0033 or ele:Elen_2343

6. Carbamoyl-phosphate:L-ornithine carbamoyltransferase, EC 2.1.3.3
   Ornithine + Carbamoylphosphate => Phosphate + H+ + Citrulline  (cytosol)
   Genes: ele:Elen_1948 or swo:Swol_2287 or ele:Elen_2708 or kcr:Kcr_0501 or stq:Spith_0607

7. Ornithine Decarboxylase, EC 4.1.1.17
   Ornithine + H+ => Putrescine + CO2  (cytosol)
   Genes: nsh:GXM_10276

8. ACETYLGLUTKIN-RXN, EC 2.7.2.8
   ATP + N-Acetyl-L-glutamate <=> ADP + n-acetylglutamyl-phosphate  (cytosol)
   Genes: ele:Elen_2342

9. N-Acetyl-G-Glutamyl-Phosphate Reductase, Irreversible, Mitochondrial, EC 1.2.1.38
   n-acetylglutamyl-phosphate + NADPH + H+ <=> NADP + Phosphate + 2-Acetamido-5-oxopentanoate  (cytosol)
   Genes: ele:Elen_2344

10. 2-N-acetyl-L-ornithine:2-oxoglutarate 5-aminotransferase, EC 2.6.1.11
   2-Oxoglutarate + N-Acetylornithine <=> 2-Acetamido-5-oxopentanoate + L-Glutamate  (cytosol)
   Genes: ele:Elen_2341

11. Amino-Acid N-Acetyltransferase, EC 2.3.1.1
   Acetyl-CoA + L-Glutamate => CoA + H+ + N-Acetyl-L-glutamate  (cytosol)
   Genes: ele:Elen_0033 or dov:DSCO28_16580 or meu:ACJ67_12420 or ele:Elen_2343

12. ATP-L-glutamate 5-phosphotransferase, EC 2.7.2.11
   ATP + L-Glutamate <=> L-Glutamyl 5-phosphate + ADP  (cytosol)
   Genes: ele:Elen_2010

13. Glutamate-5-Semialdehyde Dehydrogenase, Glyoxysome, EC 1.2.1.41
   NADPH + H+ + L-Glutamyl 5-phosphate => L-Glutamate5-semialdehyde + NADP + Phosphate  (cytosol)
   Genes: ele:Elen_2009

14. L-erythro-4-Hydroxyglutamate:2-oxoglutarate aminotransferase, EC 2.6.1.1, 2.6.1.23
   (2S,4R)-2-amino-4-hydroxypentanedioate + 2-Oxoglutarate <=> (2R)-2-hydroxy-4-oxopentanedioate + L-Glutamate  (cytosol)
   Genes: ele:Elen_0186

15. ARGININE-DEIMINASE-RXN, EC 3.5.3.6
   L-Arginine + H2O => Citrulline + NH3  (cytosol)
   Genes: ele:Elen_1949 or pht:BLM14_25645 or amic:Ami3637_09000 or ele:Elen_0153

16. rxn05124, EC 1.4.3.-, 1.4.3.M3
   gamma-L-Glutamylputrescine + H2O + O2 => gamma-glutamyl-gamma-butyraldehyde + NH3 + H2O2  (cytosol)
   Genes: btt:HD73_0482

17. 4-Guanidinobutanamide amidohydrolase, EC 3.5.1.4
   4-Guanidinobutanamide + H2O => 4-Guanidinobutanoate + NH3  (cytosol)
   Genes: lagg:B0E33_10030 or ele:Elen_0762 or ele:Elen_2995 or ele:Elen_2928

18. Proline Racemase, EC 5.1.1.4
   L-Proline => D-Proline  (cytosol)
   Genes: apra:G3A50_21160

19. 1-pyrroline-5-carboxylate reductase, EC 1.5.1.2
   NADP + L-Proline <=> 1-Pyrroline-5-carboxylate + NADPH + 2 H+  (cytosol)
   Genes: ele:Elen_2285 or tphg:FUT81_06700 or fpla:A4U99_07255

20. 1-pyrroline-5-carboxylate reductase, EC 1.5.1.2
   NAD + L-Proline <=> NADH + 2 H+ + 1-Pyrroline-5-carboxylate  (cytosol)
   Genes: ele:Elen_2285 or tphg:FUT81_06700 or fpla:A4U99_07255

21. HPROa, EC 1.5.1.2
   trans-4-Hydroxy-L-proline + NAD <=> 3-Hydroxy-L-1-pyrroline-5-carboxylate + NADH + 2 H+  (cytosol)
   Genes: ele:Elen_2285 or tphg:FUT81_06700 or fpla:A4U99_07255

22. L-hydroxyproline dehydrogenase (NADP), EC 1.5.1.2
   NADP + trans-4-Hydroxy-L-proline <=> NADPH + 2 H+ + 3-Hydroxy-L-1-pyrroline-5-carboxylate  (cytosol)
   Genes: ele:Elen_2285 or tphg:FUT81_06700 or fpla:A4U99_07255

23. Urea:carbon-dioxide ligase (ADP-forming), EC 6.3.4.6
   Urea + ATP + H2CO3 <=> ADP + Phosphate + H+ + Allophanate  (cytosol)
   Genes: hadh:FRZ61_06650

24. Urea-1-carboxylate amidohydrolase, EC 3.5.1.54
   Allophanate + H2O + 3 H+ => 2 CO2 + 2 NH3  (cytosol)
   Genes: rsp:RSP_3449

25. AGMATINE-DEIMINASE-RXN, EC 3.5.3.12
   Agmatine + H2O => N-Carbamoylputrescine + NH3  (cytosol)
   Genes: ele:Elen_0678 or ele:Elen_0672

26. Creatinine amidohydrolase, EC 3.5.2.10
   Creatinine + H2O <=> Creatine  (cytosol)
   Genes: ele:Elen_1160

27. Creatinine iminohydrolase, EC 3.5.4.1, 3.5.4.21
   H2O + H+ + Creatinine <=> N-Methylhydantoin + NH3  (cytosol)
   Genes: loki:Lokiarch_40350

28. N-Methylimidazolidine-2,4-dione amidohydrolase (ATP-hydrolysing), EC 3.5.2.14
   N-Methylhydantoin + 2 H2O + ATP => N-Carbamoylsarcosine + ADP + Phosphate + 2 H+  (cytosol)
   Genes: noa:BKM31_08535 or dwd:DSCW_20660

Genes: ele:Elen_0033, ele:Elen_2343, dov:DSCO28_16580, meu:ACJ67_12420, rsp:RSP_3449, ele:Elen_1838, ele:Elen_2479, noa:BKM31_08535, dwd:DSCW_20660, ele:Elen_1949, pht:BLM14_25645, amic:Ami3637_09000, ele:Elen_0153, btt:HD73_0482, lagg:B0E33_10030, ele:Elen_0762, ele:Elen_2995, ele:Elen_2928, ele:Elen_1948, swo:Swol_2287, ele:Elen_2708, kcr:Kcr_0501, stq:Spith_0607, apra:G3A50_21160, ele:Elen_2285, tphg:FUT81_06700, fpla:A4U99_07255, ele:Elen_2010, hadh:FRZ61_06650, nsh:GXM_10276, ele:Elen_2341, ele:Elen_2344, ele:Elen_0678, ele:Elen_0672, ele:Elen_2009, ele:Elen_0186, ele:Elen_1160, ele:Elen_2342, loki:Lokiarch_40350, ele:Elen_0143